Propanoate metabolism in Staphylococcus epidermidis NIHLM003
Subsystem of AGORA2 Staphylococcus epidermidis NIHLM003, a genome-scale metabolic model of Staphylococcus epidermidis NIHLM003, version 2.01. It holds 10 reactions and 17 genes.

reaction | equation | compartment | EC | gene rule | PMID
2HBO: 2-Hydroxybutyrate:NAD+ Oxidoreductase | 2-Hydroxybutyrate + Nicotinamide adenine dinucleotide ⇌ 2-Oxobutanoate + proton + Nicotinamide adenine dinucleotide - reduced | cytosol | 1.1.1.27 | HMPREF9976_RS09425 or EQW00_RS01975 [WP_001830650.1] | -
OBTFL: 2-Oxobutanoate formate lyase | 2-Oxobutanoate + Coenzyme A → Formate + Propanoyl-CoA | cytosol | 2.3.1.54 | HMPREF9976_RS04455 | -
PTA2: Phosphate acetyltransferase | hydrogenphosphate + Propanoyl-CoA → Coenzyme A + Propanoyl phosphate | cytosol | 2.3.1.8 | pta [WP_001832032.1] or HMPREF9976_RS10430 | -
PPAKr: Propionate kinase | ADP + Propanoyl phosphate ⇌ ATP + Propionate | cytosol | 2.7.2.1 | HMPREF9976_RS07695 or EQW00_RS05755 [WP_001830869.1] | -
PYRCT: S 2 Methyl 3 oxopropanoyl CoA pyruvate carboxyltransferase | (S)-methylmalonyl-CoA(5-) + Pyruvate ⇌ Oxaloacetate + Propanoyl-CoA | cytosol | - | EQW00_RS08240 [WP_001830068.1] or HMPREF9976_RS06140 | -
MALCOAPYRCT: Malonyl CoA pyruvate carboxytransferase | Malonyl-CoA + Pyruvate ⇌ Acetyl-CoA + Oxaloacetate | cytosol | - | HMPREF9976_RS06140 or EQW00_RS08240 [WP_001830068.1] | -
AACOAT: Acetoacetyl Coenzyme A:Acetate Coa-Transferase | Acetoacetate + ATP + Coenzyme A → Acetoacetyl-CoA + AMP + Diphosphate | cytosol | 6.2.1.16 | unknown gene and (WP_032604799.1 or HMPREF9976_RS10350 or HMPREF9976_RS04595) | -
BFAPT: ATP:branched-chain-fatty-acid 1-phosphotransferase | ATP + proton + Isobutyrate, 2-Methylpropanoate ⇌ 2-Methylpropanoyl phosphate + ADP | cytosol | - | WP_002467930.1 or WP_002494991.1 | -
MMCOAH: (S)-Methylmalonyl-CoA hydrolase | Water + (S)-methylmalonyl-CoA(5-) ⇌ Methylmalonate + Coenzyme A + proton | cytosol | - | HMPREF9976_RS05240 | -
MMSAD5: 3-Oxopropanoate:NADP+ oxidoreductase (decarboxylating, CoA-acetylating) | Coenzyme A + 3-oxopropanoate + Nicotinamide adenine dinucleotide phosphate ⇌ proton + Malonyl-CoA + Nicotinamide adenine dinucleotide phosphate - reduced | cytosol | - | HMPREF9976_RS09170 or EQW00_RS07295 [WP_001831123.1] | -

Genes: HMPREF9976_RS09425, EQW00_RS01975, WP_032604799.1, HMPREF9976_RS10350, HMPREF9976_RS04595, WP_002467930.1, WP_002494991.1, HMPREF9976_RS06140, EQW00_RS08240, HMPREF9976_RS05240, HMPREF9976_RS09170, EQW00_RS07295, HMPREF9976_RS04455, HMPREF9976_RS07695, EQW00_RS05755, pta, HMPREF9976_RS10430